blankName (saracardoso/Metabolic_Models): Drug metabolism (part 1 of 4)
Organism: Homo sapiens
572 reactions and 55 genes.

1. uptake of 1-OH-midazolam-glucuronide into hepatocytes (MAR12336)
   1'-OH-midazolam-glucuronide [extracellular] -> 1'-OH-midazolam-glucuronide [cytosol]
   Evidence: PMID 17498391 Closed in the default model.

2. beta oxidation of 3-S-hydroxy-pravastatin-CoA to tatranor-CoA derivative in hepatocytes, mitochondria (MAR12371), EC 1.3.99.-, 4.2.1.17, 1.1.1.211, 2.3.1.16
   2 CoA + 2 FAD + 2 H2O + 2 NAD+ + 3'-S-hydroxy-pravastatin-CoA -> 2 acetyl-CoA + 2 FADH2 + 2 H+ + 2 NADH + O2 + 3'-S-hydroxy-pravastatin-tetranor-CoA  (mitochondria)
   Genes: ACADVL or HADHA or HADHB
   Evidence: PMID 1680649

3. 3HPVSTETCOAitm (MAR12897)
   3'-S-hydroxy-pravastatin-tetranor-CoA [mitochondria] <-> 3'-S-hydroxy-pravastatin-tetranor-CoA [cytosol]

4. 3HPVSTEThc (MAR12992)
   H2O + 3'-S-hydroxy-pravastatin-tetranor-CoA -> CoA + H+ + 3'-S-hydroxy-pravastatin-tetranor  (cytosol)

5. efflux of 3-S-hydroxy-pravastatin-tetranor into bile (MAR12373)
   ATP [cytosol] + H2O [cytosol] + 3'-S-hydroxy-pravastatin-tetranor [cytosol] -> ADP [cytosol] + H+ [cytosol] + Pi [cytosol] + 3'-S-hydroxy-pravastatin-tetranor [extracellular]
   Genes: ABCC2 or ABCB11 or ABCG2
   Evidence: PMID 16714062, 17177112 Closed in the default model.

6. exit of 3-S-hydroxy-pravastatin-tetranor into hepatic vein (MAR12374)
   3'-S-hydroxy-pravastatin-tetranor [cytosol] <-> 3'-S-hydroxy-pravastatin-tetranor [extracellular]
   Evidence: PMID 1680649, 11192473, 9804052, 16714062, 18563955

7. formation of 3-methoxy-acetaminophen in hepatocytes (MAR12386)
   SAM + 3-hydroxy-acetaminophen -> H+ + SAH + 3-methoxy-acetaminophen  (cytosol)
   Evidence: PMID 6705983, 3936286, 12418493 Closed in the default model.

8. sulphation of 3-methoxy-acetaminophen in hepatocytes (MAR12836)
   PAPS + SAH + 3-methoxy-acetaminophen -> PAP + SAM + sulphate-conjugate-3-methoxy-acetaminophen  (cytosol)
   Evidence: PMID 1026559, 11215692 Closed in the default model.

9. efflux of sulphate-conjugate-3-methoxy-acetaminophen into hepatic vein (MAR12837)
   ATP [cytosol] + H2O [cytosol] + sulphate-conjugate-3-methoxy-acetaminophen [cytosol] -> ADP [cytosol] + H+ [cytosol] + Pi [cytosol] + sulphate-conjugate-3-methoxy-acetaminophen [extracellular]
   Evidence: PMID 1026559, 11215692 Closed in the default model.

10. 3MEACMPitr (MAR12901)
   3-methoxy-acetaminophen [cytosol] -> 3-methoxy-acetaminophen [endoplasmic reticulum] Closed in the default model.

11. glucuronidation of 3-methoxy-acetaminophen in hepatocytes (MAR12728), EC 2.4.1.17
   SAH + UDP-glucuronate + 3-methoxy-acetaminophen -> SAM + UDP + glucuronide-conjugate of 3-methoxy-acetaminophen  (endoplasmic reticulum)
   Genes: UGT1A6 or UGT1A9 or UGT1A1
   Evidence: PMID 1026559, 11215692 Closed in the default model.

12. efflux of 3-OH-acetaminophen into hepatic vein (MAR12388)
   ATP [cytosol] + H2O [cytosol] + 3-hydroxy-acetaminophen [cytosol] -> ADP [cytosol] + H+ [cytosol] + Pi [cytosol] + 3-hydroxy-acetaminophen [extracellular]
   Evidence: PMID 1026559, 11215692 Closed in the default model.

13. oxidation of 3-alpha-iso-pravastatin to 5,6-epoxy-3-alpha-iso-pravastatin in hepatocytes (MAR12409), EC 1.14.13.-
   H+ + NADPH + O2 + 3-alpha-iso-pravastatin -> H2O + NADP+ + 5,6-epoxy-3-alpha-iso-pravastatin  (endoplasmic reticulum)
   Genes: CYP3A4
   Evidence: PMID 9929499, 1680649, 9804052, 11192474 Closed in the default model.

14. 56EPPVSitr (MAR12909)
   5,6-epoxy-3-alpha-iso-pravastatin [endoplasmic reticulum] -> 5,6-epoxy-3-alpha-iso-pravastatin [cytosol] Closed in the default model.

15. efflux of 5,6-epoxy-3-alpha-iso-pravastatin into bile (MAR12410)
   ATP [cytosol] + H2O [cytosol] + 5,6-epoxy-3-alpha-iso-pravastatin [cytosol] -> ADP [cytosol] + H+ [cytosol] + Pi [cytosol] + 5,6-epoxy-3-alpha-iso-pravastatin [extracellular]
   Genes: ABCC2 or ABCB11 or ABCG2
   Evidence: PMID 16714062, 17177112 Closed in the default model.

16. exit of 5,6-epoxy-3-alpha-iso-pravastatin into hepatic vein (MAR12411)
   5,6-epoxy-3-alpha-iso-pravastatin [cytosol] -> 5,6-epoxy-3-alpha-iso-pravastatin [extracellular]
   Evidence: PMID 1680649, 11192473, 9804052, 16714062, 18563955 Closed in the default model.

17. exit of 5-hydroxy-fluvastatin-glucuronide into hepatic vein for excretion in urine (MAR12413)
   5-hydroxy-fluvastatin-glucuronide [cytosol] -> 5-hydroxy-fluvastatin-glucuronide [extracellular]
   Evidence: PMID 8104114, 11368292 Closed in the default model.

18. conversion of 6-beta-carboxy simvastatin lactone to acid form (MAR12425), EC 3.1.1.2
   H2O + 6'-beta-carboxy-simvastatin-lactone form -> H+ + 6'-beta-carboxy-simvastatin-acid form  (cytosol)
   Genes: PON3
   Evidence: PMID 1976071, 9321523 Closed in the default model.

19. efflux of 6-beta-carboxy-simvastatin-acid form into bile (MAR12426)
   ATP [cytosol] + H2O [cytosol] + 6'-beta-carboxy-simvastatin-acid form [cytosol] -> ADP [cytosol] + H+ [cytosol] + Pi [cytosol] + 6'-beta-carboxy-simvastatin-acid form [extracellular] Closed in the default model.

20. uptake of 6-beta-hydroxy-lovastatin by hepatocytes (MAR12433)
   6'-beta-hydroxy-lovastatin lactone form [extracellular] -> 6'-beta-hydroxy-lovastatin lactone form [cytosol]
   Evidence: PMID 16714062, 19785645 Closed in the default model.

21. conversion of lactone form of 6-beta-hydroxy-lovastatin to acid form (MAR12432), EC 3.1.1.2
   H2O + 6'-beta-hydroxy-lovastatin lactone form -> H+ + 6'-beta-hydroxy-lovastatin-acid form  (cytosol)
   Genes: PON3
   Evidence: PMID 7905377 Closed in the default model.

22. acid catalyzed rearrangement of 6-beta-hydroxy-lovastatin-acid form (MAR12753)
   6'-beta-hydroxy-lovastatin-acid form -> 3'-hydroxy-iso-delta-4',5'-hydroxy acid form of lovastatin  (cytosol)
   Evidence: PMID 7905377 Closed in the default model.

23. release of 3-hydroxy-iso-delta-4,5-hydroxy acid form of lovastatin into bile (MAR12754)
   ATP [cytosol] + H2O [cytosol] + 3'-hydroxy-iso-delta-4',5'-hydroxy acid form of lovastatin [cytosol] -> ADP [cytosol] + H+ [cytosol] + Pi [cytosol] + 3'-hydroxy-iso-delta-4',5'-hydroxy acid form of lovastatin [extracellular]
   Genes: ABCB1 Closed in the default model.

24. conversion of 6-beta-hydroxy-methyl simvastatin lactone to acid form (MAR12434), EC 3.1.1.2
   H2O + 6'-beta-hydroxy-methyl-simvastatin-lactone form -> H+ + 6'-beta-hydroxy-methyl-simvastatin-acid form  (cytosol)
   Genes: PON3
   Evidence: PMID 1976071, 9321523 Closed in the default model.

25. efflux of 6-beta-hydroxy-methyl-simvastatin-acid into bile (MAR12435)
   ATP [cytosol] + H2O [cytosol] + 6'-beta-hydroxy-methyl-simvastatin-acid form [cytosol] -> ADP [cytosol] + H+ [cytosol] + Pi [cytosol] + 6'-beta-hydroxy-methyl-simvastatin-acid form [extracellular] Closed in the default model.

26. uptake of 6-exomethylene-lovastatin by hepatocytes (MAR12442)
   6'-exomethylene-lovastatin lactone form [extracellular] -> 6'-exomethylene-lovastatin lactone form [cytosol]
   Evidence: PMID 16714062, 19785645 Closed in the default model.

27. conversion of lactone form of 6-exomethylene-lovastatin to acid form (MAR12440), EC 3.1.1.2
   H2O + 6'-exomethylene-lovastatin lactone form -> H+ + 6'-exomethylene-lovastatin-acid form  (cytosol)
   Genes: PON3
   Evidence: PMID 9929499, 15772423, 1929403 Closed in the default model.

28. release of 6-exomethylene-lovastatin-acid form into bile (MAR12441)
   ATP [cytosol] + H2O [cytosol] + 6'-exomethylene-lovastatin-acid form [cytosol] -> ADP [cytosol] + H+ [cytosol] + Pi [cytosol] + 6'-exomethylene-lovastatin-acid form [extracellular]
   Genes: ABCB1 Closed in the default model.

29. exit of 6-hydroxy-fluvastatin-glucuronide into hepatic vein for excretion in urine (MAR12445)
   6-hydroxy-fluvastatin-glucuronide [cytosol] -> 6-hydroxy-fluvastatin-glucuronide [extracellular]
   Evidence: PMID 8104114, 11368292 Closed in the default model.

30. efflux of 6-hydroxy-fluvastatin into bile for excretion into faeces (MAR12447)
   ATP [cytosol] + H2O [cytosol] + 6-hydroxy-fluvastatin [cytosol] -> ADP [cytosol] + H+ [cytosol] + Pi [cytosol] + 6-hydroxy-fluvastatin [extracellular] Closed in the default model.

31. oxidation of 3-alpha-iso-pravastatin to 7-hydroxy-3-alpha-iso-pravastatin in hepatocytes (MAR12457), EC 1.14.13.-
   H+ + NADPH + O2 + 3-alpha-iso-pravastatin -> H2O + NADP+ + 7-hydroxy-3-alpha-iso-pravastatin  (endoplasmic reticulum)
   Genes: CYP3A4
   Evidence: PMID 9929499, 1680649, 9804052, 11192474 Closed in the default model.

32. 7HPVSitr (MAR12925)
   7-hydroxy-3-alpha-iso-pravastatin [endoplasmic reticulum] -> 7-hydroxy-3-alpha-iso-pravastatin [cytosol] Closed in the default model.

33. efflux of 7-hydroxy-3-alpha-iso-pravastatin into bile (MAR12458)
   ATP [cytosol] + H2O [cytosol] + 7-hydroxy-3-alpha-iso-pravastatin [cytosol] -> ADP [cytosol] + H+ [cytosol] + Pi [cytosol] + 7-hydroxy-3-alpha-iso-pravastatin [extracellular]
   Genes: ABCC2 or ABCB11 or ABCG2
   Evidence: PMID 16714062, 17177112 Closed in the default model.

34. exit of 7-hydroxy-3-alpha-iso-pravastatin into hepatic vein (MAR12459)
   7-hydroxy-3-alpha-iso-pravastatin [cytosol] -> 7-hydroxy-3-alpha-iso-pravastatin [extracellular]
   Evidence: PMID 1680649, 11192473, 9804052, 16714062, 18563955 Closed in the default model.

35. uptake of allopurinol by the enterocytes (MAR12460)
   H+ [extracellular] + allopurinol [extracellular] -> H+ [cytosol] + allopurinol [cytosol]
   Genes: SLC28A3
   Evidence: PMID 17655371 Closed in the default model.

36. oxidation of allopurinol to oxypurinol in hepatocytes (MAR12472), EC 1.17.3.2, 1.2.3.1
   H2O + O2 + allopurinol -> H2O2 + oxypurinol  (cytosol)
   Genes: AOX1 or XDH
   Evidence: PMID 17655371

37. conjugation of oxypurinol to oxypurinol-1-riboside (MAR12802)
   oxypurinol + udp-ribose -> H+ + UDP + oxypurinol-1-riboside  (cytosol)
   Evidence: PMID 17655371 Closed in the default model.

38. release of oxypurinol-1-riboside into hepatic vein (MAR12804)
   oxypurinol-1-riboside [cytosol] -> oxypurinol-1-riboside [extracellular]
   Evidence: PMID 17655371 Closed in the default model.

39. conjugation of oxypurinol to oxypurinol-7-riboside (MAR12803)
   oxypurinol + udp-ribose -> H+ + UDP + oxypurinol-7-riboside  (cytosol)
   Evidence: PMID 17655371 Closed in the default model.

40. release of oxypurinol-7-riboside into hepatic vein (MAR12805)
   oxypurinol-7-riboside [cytosol] -> oxypurinol-7-riboside [extracellular]
   Evidence: PMID 17655371 Closed in the default model.

41. release of oxypurinol into portal blood (MAR12807)
   H+ [cytosol] + oxypurinol [cytosol] <-> H+ [extracellular] + oxypurinol [extracellular]
   Evidence: PMID 17655371

42. uptake of oxypurinol by hepatocytes (MAR12806)
   oxypurinol [extracellular] -> oxypurinol [cytosol]
   Genes: SLC22A7
   Evidence: PMID 17655371 Closed in the default model.

43. uptake of allopurinol by the hepatocytes (MAR12473)
   allopurinol [extracellular] <-> allopurinol [cytosol]
   Genes: SLC22A7
   Evidence: PMID 17655371

44. uptake of allopurinol by the enterocytes (MAR12471)
   Na+ [extracellular] + allopurinol [extracellular] -> Na+ [cytosol] + allopurinol [cytosol]
   Genes: SLC28A2 or SLC28A1 or SLC28A3
   Evidence: PMID 14625347, 17722647 Closed in the default model.

45. efflux of AM1Ac-cyclosporine into hepatic vein (MAR12480)
   AM1Ac (cyclosporine) [cytosol] -> AM1Ac (cyclosporine) [extracellular]
   Evidence: PMID 1788988, 8361996, 8595701, 3276417 Closed in the default model.

46. efflux of AM1c-glucuronide into bile (MAR12496)
   ATP [cytosol] + H2O [cytosol] + AM1c-glucuronide (cyclosporine) [cytosol] -> ADP [cytosol] + H+ [cytosol] + Pi [cytosol] + AM1c-glucuronide (cyclosporine) [extracellular]
   Evidence: PMID 8361996, 8595701, 3276417, 1788988 Closed in the default model.

47. release of S-carboxy ibuprofen glucuronide into hepatic vein (MAR12526)
   S-carboxy ibuprofen glucuronide [cytosol] -> S-carboxy ibuprofen glucuronide [extracellular]
   Evidence: PMID 9515184 Closed in the default model.

48. de-lactonization of cerivastatin-M31 to cerivastatin-M23 in hepatocytes (MAR12561)
   H+ + H2O + SAH + cerivastatin-M31 -> SAM + cerivastatin-M23  (cytosol)
   Evidence: PMID 9172950, 11950779, 15801541 Closed in the default model.

49. efflux of cerivastatin-M23 into bile (MAR12545)
   ATP [cytosol] + H2O [cytosol] + cerivastatin-M23 [cytosol] -> ADP [cytosol] + H+ [cytosol] + Pi [cytosol] + cerivastatin-M23 [extracellular]
   Genes: ABCG2 Closed in the default model.

50. exit of cerivastatin-M23 into hepatic vein (MAR12546)
   cerivastatin-M23 [cytosol] -> cerivastatin-M23 [extracellular]
   Evidence: PMID 10976657 Closed in the default model.

51. exit of deoxy-fluvastatin-dinor into hepatic vein for excretion in urine (MAR12563)
   deoxy-fluvastatin-dinor [cytosol] -> deoxy-fluvastatin-dinor [extracellular]
   Evidence: PMID 8104114, 11368292 Closed in the default model.

52. efflux of N-desisopropyl-fluvastatin into bile for excretion into faeces (MAR12565)
   ATP [cytosol] + H2O [cytosol] + N-desisopropyl-fluvastatin [cytosol] -> ADP [cytosol] + H+ [cytosol] + Pi [cytosol] + N-desisopropyl-fluvastatin [extracellular] Closed in the default model.

53. efflux of 31-O-Desmethyl,19-Hydroxy,37, 39-Epoxy-tacrolimus into bile (MAR12573)
   ATP [cytosol] + H2O [cytosol] + 31-O-Desmethyl,19-Hydroxy,37, 39-Epoxy-tacrolimus [cytosol] -> ADP [cytosol] + H+ [cytosol] + Pi [cytosol] + 31-O-Desmethyl,19-Hydroxy,37, 39-Epoxy-tacrolimus [extracellular]
   Evidence: PMID 10348790, 17965516, 12190331, 7534100 Closed in the default model.

54. exit of 31-O-Desmethyl,19-Hydroxy,37, 39-Epoxy-tacrolimus into hepatic vein (MAR12574)
   31-O-Desmethyl,19-Hydroxy,37, 39-Epoxy-tacrolimus [cytosol] -> 31-O-Desmethyl,19-Hydroxy,37, 39-Epoxy-tacrolimus [extracellular]
   Evidence: PMID 10348790, 17965516, 12190331, 7534100 Closed in the default model.

55. exit of des-isopropyl-dihydro-fluvastatin-tetranor-glucuronide into hepatic vein for excretion in urine (MAR12722)
   des-isopropyl-dihydro-fluvastatin-tetranor-glucuronide [cytosol] -> des-isopropyl-dihydro-fluvastatin-tetranor-glucuronide [extracellular]
   Evidence: PMID 8104114, 11368292 Closed in the default model.

56. exit of des-isopropyl-dihydro-fluvastatin-tetranor into hepatic vein for excretion in urine (MAR12723)
   des-isopropyl-dihydro-fluvastatin-tetranor [cytosol] -> des-isopropyl-dihydro-fluvastatin-tetranor [extracellular]
   Evidence: PMID 8104114, 11368292 Closed in the default model.

57. efflux of glucuronide-conjugate of 3-methoxy-acetaminophen into hepatic vein (MAR12729)
   ATP [cytosol] + H2O [cytosol] + glucuronide-conjugate of 3-methoxy-acetaminophen [cytosol] -> ADP [cytosol] + H+ [cytosol] + Pi [cytosol] + glucuronide-conjugate of 3-methoxy-acetaminophen [extracellular]
   Evidence: PMID 1026559, 11215692 Closed in the default model.

58. efflux of glucuronide-thiomethyl-acetaminophen conjugate into hepatic vein (MAR12733)
   ATP [cytosol] + H2O [cytosol] + glucuronide-thiomethyl-acetaminophen conjugate [cytosol] -> ADP [cytosol] + H+ [cytosol] + Pi [cytosol] + glucuronide-thiomethyl-acetaminophen conjugate [extracellular]
   Evidence: PMID 1026559, 11215692 Closed in the default model.

59. uptake of ibuprofen-R into hepatocytes (MAR12742)
   urate [cytosol] + ibuprofen-R [extracellular] -> urate [extracellular] + ibuprofen-R [cytosol]
   Evidence: PMID 9918568, 21389119, 10462545, 18309312, 12883891 Closed in the default model.

60. thioesterification of ibuprofen_R in hepatocytes (MAR12737), EC 6.2.1.3
   ATP + CoA + ibuprofen-R -> AMP + PPi + ibuprofen-CoA-R form  (cytosol)
   Genes: ACSL1
   Evidence: PMID 10725307, 1859831, 8381432, 18988084 Closed in the default model.

61. chiral conversion of R to S form of iburpofen in hepatocytes (MAR12741), EC 5.1.99.4
   ibuprofen-CoA-R form -> ibuprofen-CoA-S form  (cytosol)
   Genes: AMACR
   Evidence: PMID 8381432, 19949916 Closed in the default model.

62. hydrolysis of ibuprofen-CoA in hepatocytes (MAR12744), EC 3.1.2.2, 3.1.2.27, 3.1.2.-
   H2O + ibuprofen-CoA-S form -> CoA + H+ + ibuprofen-S  (cytosol)
   Genes: ACOT8 or ACOT2 or ACOT11 or ACOT4
   Evidence: PMID 9299485 Closed in the default model.

63. biliary excretion of ibuprofen from hepatocytes (MAR12750)
   ATP [cytosol] + H2O [cytosol] + ibuprofen-S [cytosol] -> ADP [cytosol] + H+ [cytosol] + Pi [cytosol] + ibuprofen-S [extracellular]
   Evidence: PMID 20032540 Closed in the default model.

64. uptake of ibuprofen-S into hepatocytes (MAR12751)
   urate [cytosol] + ibuprofen-S [extracellular] -> urate [extracellular] + ibuprofen-S [cytosol]
   Evidence: PMID 9918568, 21389119, 10462545, 18309312, 12883891 Closed in the default model.

65. IBUP_Sitr (MAR12956)
   ibuprofen-S [cytosol] -> ibuprofen-S [endoplasmic reticulum] Closed in the default model.

66. glucuronidation of ibuprofen in hepatocytes (MAR12736), EC 2.4.1.17
   UDP-glucuronate + ibuprofen-S -> UDP + ibuprofen acyl glucuronide  (endoplasmic reticulum)
   Genes: UGT2B7 or UGT1A9 or UGT1A3
   Evidence: PMID 21862693, 11154740, 10836148, 20926620 Closed in the default model.

67. IBUPGLUCitr (MAR12957)
   ibuprofen acyl glucuronide [endoplasmic reticulum] -> ibuprofen acyl glucuronide [cytosol] Closed in the default model.

68. release of iboprofen acyl glucuronides into the portal blood (MAR12735)
   ATP [cytosol] + H2O [cytosol] + ibuprofen acyl glucuronide [cytosol] -> ADP [cytosol] + H+ [cytosol] + Pi [cytosol] + ibuprofen acyl glucuronide [extracellular]
   Evidence: PMID 19889793 Closed in the default model.

69. uptake of ibuprofen acyl glucuronide into hepatocytes (MAR12734)
   ibuprofen acyl glucuronide [extracellular] -> ibuprofen acyl glucuronide [cytosol] Closed in the default model.

70. oxidation of S-ibuprofen to 1-hydroxy ibuprofen (MAR12746), EC 1.14.13.-
   H+ + NADPH + O2 + ibuprofen-S -> H2O + NADP+ + 1-hydroxy S-ibuprofen  (endoplasmic reticulum)
   Genes: CYP2C9
   Evidence: PMID 12296989 Closed in the default model.

71. glucuronidation of 1-hydroxy ibuprofen (MAR12333), EC 2.4.1.17
   UDP-glucuronate + 1-hydroxy S-ibuprofen -> UDP + 1-hydroxy S-ibuprofen-glucuronide  (endoplasmic reticulum)
   Genes: UGT2B7 or UGT1A9 or UGT1A3
   Evidence: PMID 9515184 Closed in the default model.

72. 1HIBUPGLUitr (MAR12882)
   1-hydroxy S-ibuprofen-glucuronide [endoplasmic reticulum] -> 1-hydroxy S-ibuprofen-glucuronide [cytosol] Closed in the default model.

73. release of 1-hydroxy S-ibuprofen-glucuronide into hepatic vein (MAR12332)
   1-hydroxy S-ibuprofen-glucuronide [cytosol] -> 1-hydroxy S-ibuprofen-glucuronide [extracellular]
   Evidence: PMID 9515184 Closed in the default model.

74. 1HIBUP_Sitr (MAR12881)
   1-hydroxy S-ibuprofen [endoplasmic reticulum] -> 1-hydroxy S-ibuprofen [cytosol] Closed in the default model.

75. release of 1-hydroxy-ibuprofen into hepatic vein (MAR12334)
   1-hydroxy S-ibuprofen [cytosol] -> 1-hydroxy S-ibuprofen [extracellular]
   Evidence: PMID 9515184 Closed in the default model.

76. oxidation of S-ibuprofen to 2-hydroxy-ibuprofen in heaptocytes (MAR12747), EC 1.14.13.-, 1.14.14.1
   H+ + NADPH + O2 + ibuprofen-S -> H2O + NADP+ + 2-hydroxy-S-ibuprofen  (endoplasmic reticulum)
   Genes: CYP2C9 or CYP2C8 or CYP3A4 or CYP2C19
   Evidence: PMID 9296349, 12296989, 18787056 Closed in the default model.

77. glucuronidation of S-2-hydroxy ibuprofen (MAR12355), EC 2.4.1.17
   UDP-glucuronate + 2-hydroxy-S-ibuprofen -> UDP + 2-hydroxy S-ibuprofen-glucuronide  (endoplasmic reticulum)
   Genes: UGT2B7 or UGT1A9 or UGT1A3
   Evidence: PMID 9515184 Closed in the default model.

78. 2HIBUPGLUC_Sitr (MAR12888)
   2-hydroxy S-ibuprofen-glucuronide [endoplasmic reticulum] -> 2-hydroxy S-ibuprofen-glucuronide [cytosol] Closed in the default model.

79. release of 2-hydroxy S-ibuprofen-glucuronide into hepatic vein (MAR12353)
   2-hydroxy S-ibuprofen-glucuronide [cytosol] -> 2-hydroxy S-ibuprofen-glucuronide [extracellular]
   Evidence: PMID 9515184 Closed in the default model.

80. 2HIBUP_Sitr (MAR12887)
   2-hydroxy-S-ibuprofen [endoplasmic reticulum] -> 2-hydroxy-S-ibuprofen [cytosol] Closed in the default model.

81. release of S-2-hydroxy-ibuprofen into hepatic vein (MAR12356)
   2-hydroxy-S-ibuprofen [cytosol] -> 2-hydroxy-S-ibuprofen [extracellular]
   Evidence: PMID 9515184 Closed in the default model.

82. oxidation of S-ibuprofen to 3-hydroxy-ibuprofen in heaptocytes (MAR12748), EC 1.14.13.-, 1.14.14.1
   H+ + NADPH + O2 + ibuprofen-S -> H2O + NADP+ + 3-hydroxy S-ibuprofen  (endoplasmic reticulum)
   Genes: CYP2C9 or CYP2C8 or CYP3A4 or CYP2C19
   Evidence: PMID 9296349, 18787056 Closed in the default model.

83. glucuronidation of S-3-hydroxy ibuprofen (MAR12367), EC 2.4.1.17
   UDP-glucuronate + 3-hydroxy S-ibuprofen -> UDP + 3-hydroxy S-ibuprofen-glucuronide  (endoplasmic reticulum)
   Genes: UGT2B7 or UGT1A9 or UGT1A3
   Evidence: PMID 9515184 Closed in the default model.

84. 3HIBUPGLUC_Sitr (MAR12892)
   3-hydroxy S-ibuprofen-glucuronide [endoplasmic reticulum] -> 3-hydroxy S-ibuprofen-glucuronide [cytosol] Closed in the default model.

85. release of 3-hydroxy S-ibuprofen-glucuronide into hepatic vein (MAR12365)
   3-hydroxy S-ibuprofen-glucuronide [cytosol] -> 3-hydroxy S-ibuprofen-glucuronide [extracellular]
   Evidence: PMID 9515184 Closed in the default model.

86. 3HIBUP_Sitr (MAR13022)
   3-hydroxy S-ibuprofen [endoplasmic reticulum] -> 3-hydroxy S-ibuprofen [cytosol] Closed in the default model.

87. release of S-3-hydroxy-ibuprofen into hepatic vein (MAR12368)
   3-hydroxy S-ibuprofen [cytosol] -> 3-hydroxy S-ibuprofen [extracellular]
   Evidence: PMID 9515184 Closed in the default model.

88. oxidation of S-3-hydroxy ibuprofen to S-carboxy ibuprofen (MAR12749), EC 1.14.13.-
   O2 + 3-hydroxy S-ibuprofen -> H+ + H2O + S-carboxy ibuprofen  (cytosol)
   Genes: CYP2C9
   Evidence: PMID 9515184, 12296989, 9296349 Closed in the default model.

89. release of S-carboxy ibuprofen into hepatic vein (MAR12529)
   S-carboxy ibuprofen [cytosol] -> S-carboxy ibuprofen [extracellular]
   Evidence: PMID 9515184 Closed in the default model.

90. CARIBUP_Sitr (MAR12936)
   S-carboxy ibuprofen [cytosol] -> S-carboxy ibuprofen [endoplasmic reticulum] Closed in the default model.

91. glucuronidation of S-carboxy ibuprofen (MAR12528), EC 2.4.1.17
   UDP-glucuronate + S-carboxy ibuprofen -> UDP + S-carboxy ibuprofen glucuronide  (endoplasmic reticulum)
   Genes: UGT2B7 or UGT1A9 or UGT1A3
   Evidence: PMID 9515184 Closed in the default model.

92. passive diffusion of ibuprofen_S (MAR12752)
   ibuprofen-S [extracellular] -> ibuprofen-S [cytosol]
   Evidence: PMID 20726987 Closed in the default model.

93. taurine conjugation of S-ibuprofen (MAR12745)
   taurine + ibuprofen-CoA-S form -> CoA + H+ + taurine conjugate of S-ibuprofen  (cytosol) Closed in the default model.

94. release of taurine conjugate of S-ibuprofen into hepatic vein (MAR12853)
   taurine conjugate of S-ibuprofen [cytosol] -> taurine conjugate of S-ibuprofen [extracellular]
   Evidence: PMID 9515184 Closed in the default model.

95. IBUP_Ritr (MAR12955)
   ibuprofen-R [cytosol] -> ibuprofen-R [endoplasmic reticulum] Closed in the default model.

96. oxidation of R-ibuprofen to 2-hydroxy-ibuprofen in heaptocytes (MAR12738), EC 1.14.13.-, 1.14.14.1
   H+ + NADPH + O2 + ibuprofen-R -> H2O + NADP+ + 2-hydroxy-R-ibuprofen  (endoplasmic reticulum)
   Genes: CYP2C9 or CYP2C8 or CYP3A4 or CYP2C19
   Evidence: PMID 9296349, 18787056 Closed in the default model.

97. 2HIBUP_Ritr (MAR12886)
   2-hydroxy-R-ibuprofen [endoplasmic reticulum] -> 2-hydroxy-R-ibuprofen [cytosol] Closed in the default model.

98. release of R-2-hydroxy-ibuprofen into hepatic vein (MAR12354)
   2-hydroxy-R-ibuprofen [cytosol] -> 2-hydroxy-R-ibuprofen [extracellular]
   Evidence: PMID 9515184 Closed in the default model.

99. oxidation of R-ibuprofen to 3-hydroxy-ibuprofen in heaptocytes (MAR12739), EC 1.14.13.-, 1.14.14.1
   H+ + NADPH + O2 + ibuprofen-R -> H2O + NADP+ + 3-hydroxy R-ibuprofen  (endoplasmic reticulum)
   Genes: CYP2C9 or CYP2C8 or CYP3A4 or CYP2C19
   Evidence: PMID 9296349, 18787056 Closed in the default model.

100. 3HIBUP_Ritr (MAR12891)
   3-hydroxy R-ibuprofen [endoplasmic reticulum] -> 3-hydroxy R-ibuprofen [cytosol] Closed in the default model.

101. release of R-3-hydroxy-ibuprofen into hepatic vein (MAR12366)
   3-hydroxy R-ibuprofen [cytosol] -> 3-hydroxy R-ibuprofen [extracellular]
   Evidence: PMID 9515184 Closed in the default model.

102. oxidation of R-3-hydroxy ibuprofen to R-carboxy ibuprofen (MAR12740), EC 1.14.13.-
   O2 + 3-hydroxy R-ibuprofen -> H+ + H2O + R-carboxy ibuprofen  (cytosol)
   Genes: CYP2C9
   Evidence: PMID 9515184, 12296989, 9296349 Closed in the default model.

103. release of R-carboxy ibuprofen into hepatic vein (MAR12527)
   R-carboxy ibuprofen [cytosol] -> R-carboxy ibuprofen [extracellular]
   Evidence: PMID 9515184 Closed in the default model.

104. passive diffusion of ibuprofen_R (MAR12743)
   ibuprofen-R [extracellular] -> ibuprofen-R [cytosol]
   Evidence: PMID 20726987 Closed in the default model.

105. uptake of Losartan-E3174 into hepatocytes via diffusion (MAR12755)
   Losartan-E3174/ losartan-M6 [extracellular] -> Losartan-E3174/ losartan-M6 [cytosol]
   Evidence: PMID 16029066 Closed in the default model.

106. efflux of Losartan-N1-glucuronide into hepatic vein (MAR12759)
   Losartan-N1-glucuronide [cytosol] -> Losartan-N1-glucuronide [extracellular]
   Evidence: PMID 9918907, 16029066, 9518174, 1352222 Closed in the default model.

107. efflux of Losartan-M1 into hepatic vein (MAR12762)
   Losartan-M1 [cytosol] -> Losartan-M1 [extracellular]
   Evidence: PMID 9918907, 16029066, 9518174, 1352222 Closed in the default model.

108. efflux of Losartan-M2 into hepatic vein (MAR12764)
   Losartan-M2 [cytosol] -> Losartan-M2 [extracellular]
   Evidence: PMID 9918907, 16029066, 9518174, 1352222 Closed in the default model.

109. efflux of Losartan-M4 (glucuronide derivative) into hepatic vein (MAR12766)
   Losartan-M4 (glucuronide derivative) [cytosol] -> Losartan-M4 (glucuronide derivative) [extracellular]
   Evidence: PMID 9918907, 16029066, 9518174, 1352222 Closed in the default model.

110. efflux of Losartan-M5 into hepatic vein (MAR12768)
   Losartan-M5 [cytosol] -> Losartan-M5 [extracellular]
   Evidence: PMID 9918907, 16029066, 9518174, 1352222 Closed in the default model.

111. uptake of Losartan-N2-glucuronide / Losartan-M7 into hepatocytes via diffusion (MAR12769)
   Losartan-N2-glucuronide / Losartan-M7 [extracellular] -> Losartan-N2-glucuronide / Losartan-M7 [cytosol]
   Evidence: PMID 16029066 Closed in the default model.

112. efflux of N-desmethyl-rosuvastatin into bile (MAR12793)
   ATP [cytosol] + H2O [cytosol] + N-desmethyl-rosuvastatin [cytosol] -> ADP [cytosol] + H+ [cytosol] + Pi [cytosol] + N-desmethyl-rosuvastatin [extracellular]
   Genes: ABCG2 Closed in the default model.

113. oxidation of nifepine to nitropyridine metabolite in hepatocytes (MAR12801)
   NADP+ + nifedipine -> H+ + NADPH + Nitropyridine metabolite of nifedipine  (cytosol)
   Evidence: PMID 3203042, 12814972, 3609112
   MetaNetX MNXR159779 Closed in the default model.

114. exit of nitropyridine metabolite of nifedipine into portal vein (MAR12799)
   Nitropyridine metabolite of nifedipine [cytosol] -> Nitropyridine metabolite of nifedipine [extracellular]
   Evidence: PMID 3203042 Closed in the default model.

115. NFDNPYitr (MAR12971)
   Nitropyridine metabolite of nifedipine [cytosol] -> Nitropyridine metabolite of nifedipine [endoplasmic reticulum] Closed in the default model.

116. demethylation of nitropyridine metabolite of nifedipine in hepatocytes (MAR12796)
   SAH + Nitropyridine metabolite of nifedipine -> SAM + acid metabolite of nifedipine  (endoplasmic reticulum)
   Evidence: PMID 3203042, 12814972, 3609112 Closed in the default model.

117. oxidation of acid metabolite of nifedipine in hepatocytes (MAR12794), EC 1.14.13.-, 1.14.14.1
   H+ + NADPH + O2 + acid metabolite of nifedipine -> H2O + NADP+ + hydroxy metabolite of nifedipine  (endoplasmic reticulum)
   Genes: CYP3A5 or CYP3A4
   Evidence: PMID 3203042, 12814972, 3609112

118. NFDOHitr (MAR12972)
   hydroxy metabolite of nifedipine [endoplasmic reticulum] <-> hydroxy metabolite of nifedipine [cytosol]

119. lactonization of hydroxy metabolite of nifedipine in hepatocytes (MAR12797)
   H+ + hydroxy metabolite of nifedipine <-> H2O + lactone form of nifedipine  (cytosol)
   Evidence: PMID 3203042, 12814972, 3609112

120. exit of lactone form of nifedipine into portal vein (MAR12798)
   lactone form of nifedipine [cytosol] <-> lactone form of nifedipine [extracellular]
   Evidence: PMID 3203042

121. exit of hydroxy metabolite of nifedipine into portal vein (MAR12800)
   hydroxy metabolite of nifedipine [cytosol] -> hydroxy metabolite of nifedipine [extracellular]
   Evidence: PMID 3203042 Closed in the default model.

122. NFDACitr (MAR12999)
   acid metabolite of nifedipine [endoplasmic reticulum] <-> acid metabolite of nifedipine [cytosol]

123. exit of acid metabolite of nifedipine into portal vein (MAR12795)
   acid metabolite of nifedipine [cytosol] <-> acid metabolite of nifedipine [extracellular]
   Evidence: PMID 3203042

124. efflux of pitavastatin-M3 into bile (MAR12816)
   ATP [cytosol] + H2O [cytosol] + pitavastatin-M3 [cytosol] -> ADP [cytosol] + H+ [cytosol] + Pi [cytosol] + pitavastatin-M3 [extracellular]
   Genes: ABCG2 Closed in the default model.

125. efflux of rosuvastatin-5S-lactone into bile (MAR12831)
   ATP [cytosol] + H2O [cytosol] + rosuvastatin-5S-lactone [cytosol] -> ADP [cytosol] + H+ [cytosol] + Pi [cytosol] + rosuvastatin-5S-lactone [extracellular]
   Genes: ABCG2 Closed in the default model.

126. conversion of lactone to open acid form of rosuvastatin (MAR12832), EC 3.1.1.81
   2 H2O + rosuvastatin-5S-lactone -> 2 H+ + rosuvastatin  (cytosol)
   Genes: PON3
   Evidence: PMID 14693307, 11256847, 22108655, 11950779, 15801541 Closed in the default model.

127. efflux of rosuvastatin by BCRP from the enterocytes into lumen (MAR12828)
   ATP [cytosol] + H2O [cytosol] + rosuvastatin [cytosol] -> ADP [cytosol] + H+ [cytosol] + Pi [cytosol] + rosuvastatin [extracellular]
   Genes: ABCG2 Closed in the default model.

128. uptake of rosuvastatin by enterocytes (MAR12835)
   HCO3- [cytosol] + rosuvastatin [extracellular] -> HCO3- [extracellular] + rosuvastatin [cytosol]
   Genes: SLCO1A2 or SLCO2B1 Closed in the default model.

129. uptake of 2-hydroxy-atorvastatin-acid into hepatocytes (MAR12346)
   HCO3- [cytosol] + 2-hydroxy-atorvastatin-acid / ortho-hydroxy-atorvastatin acid [extracellular] <-> HCO3- [extracellular] + 2-hydroxy-atorvastatin-acid / ortho-hydroxy-atorvastatin acid [cytosol]
   Genes: SLCO1B1 or SLCO2B1

130. uptake of 2-hydroxy-atorvastatin-lactone into hepatocytes (MAR12352)
   HCO3- [cytosol] + 2-hydroxy-atorvastatin-lactone / ortho-hydroxy-atorvastatin lactone [extracellular] <-> HCO3- [extracellular] + 2-hydroxy-atorvastatin-lactone / ortho-hydroxy-atorvastatin lactone [cytosol]
   Genes: SLCO1B1 or SLCO2B1

131. uptake of 3-alpha-5-beta-dihydroxy pravastatin by hepatocytes (MAR12362)
   HCO3- [cytosol] + 3'-alpha,5'beta-dihydroxy-pravastatin / 3'-alpha5'beta6'beta-trihydroxy pravastatin [extracellular] <-> HCO3- [extracellular] + 3'-alpha,5'beta-dihydroxy-pravastatin / 3'-alpha5'beta6'beta-trihydroxy pravastatin [cytosol]
   Genes: SLCO1B1 or SLCO2B1
   Evidence: PMID 17177112

132. uptake of 3-hydroxy pravastatin by hepatocytes (MAR12378)
   HCO3- [cytosol] + 3'-S-hydroxy-pravastatin [extracellular] <-> HCO3- [extracellular] + 3'-S-hydroxy-pravastatin [cytosol]
   Genes: SLCO1B1 or SLCO2B1
   Evidence: PMID 17177112

133. uptake of 3-alpha-iso-pravastatin by hepatocytes (MAR12385)
   HCO3- [cytosol] + 3-alpha-iso-pravastatin [extracellular] <-> HCO3- [extracellular] + 3-alpha-iso-pravastatin [cytosol]
   Genes: SLCO1B1 or SLCO2B1
   Evidence: PMID 17177112

134. uptake of 4-hydroxy-atorvastatin-acid into hepatocytes (MAR12396)
   HCO3- [cytosol] + 4-hydroxy-atorvastatin-acid / para-hydroxy-atorvastatin acid [extracellular] <-> HCO3- [extracellular] + 4-hydroxy-atorvastatin-acid / para-hydroxy-atorvastatin acid [cytosol]
   Genes: SLCO1B1 or SLCO2B1

135. uptake of 4-hydroxy-atorvastatin-lactone into hepatocytes (MAR12401)
   HCO3- [cytosol] + 4-hydroxy-atorvastatin-lactone / para-hydroxy-atorvastatin lactone [extracellular] <-> HCO3- [extracellular] + 4-hydroxy-atorvastatin-lactone / para-hydroxy-atorvastatin lactone [cytosol]
   Genes: SLCO1B1 or SLCO2B1

136. uptake of 6-epi-pravastatin by hepatocytes (MAR12431)
   HCO3- [cytosol] + 6-epipravastatin [extracellular] <-> HCO3- [extracellular] + 6-epipravastatin [cytosol]
   Genes: SLCO1B1 or SLCO2B1
   Evidence: PMID 17177112

137. uptake of atorvastatin by enterocytes (MAR12510)
   HCO3- [cytosol] + atorvastatin-acid [extracellular] <-> HCO3- [extracellular] + atorvastatin-acid [cytosol]
   Genes: SLCO2B1

138. uptake of atorvastatin-lactone into hepatocytes (MAR12518)
   HCO3- [cytosol] + atorvastatin-lactone [extracellular] <-> HCO3- [extracellular] + atorvastatin-lactone [cytosol]
   Genes: SLCO1B1 or SLCO2B1

139. uptake of fluvastatin by enterocytes (MAR12727)
   HCO3- [cytosol] + fluvastatin [extracellular] <-> HCO3- [extracellular] + fluvastatin [cytosol]
   Genes: SLCO2B1

140. uptake of pravastatin by enterocytes (MAR12826)
   HCO3- [cytosol] + pravastatin [extracellular] <-> HCO3- [extracellular] + pravastatin [cytosol]
   Genes: SLCO2B1
   Evidence: PMID 12724351

141. isomerization of pravastatin to 3-alpha-iso-pravastatin in hepatocytes (MAR12382)
   pravastatin -> 3-alpha-iso-pravastatin  (cytosol)
   Evidence: PMID 9929499, 1680649, 11192473, 9804052 Closed in the default model.

142. efflux of 3-alpha-iso-pravastatin into bile (MAR12383)
   ATP [cytosol] + H2O [cytosol] + 3-alpha-iso-pravastatin [cytosol] -> ADP [cytosol] + H+ [cytosol] + Pi [cytosol] + 3-alpha-iso-pravastatin [extracellular]
   Genes: ABCC2 or ABCB11 or ABCG2
   Evidence: PMID 16714062, 17177112 Closed in the default model.